1316410.3 (emmamglass/PATHGENN): Ubiquinone and other terpenoid-quinone biosynthesis
Organism: Streptococcus sp. HSISS1
8 reactions and 9 genes.
The model file names no subsystems; reactions are grouped by the subsystem or pathway that their identifiers have in BiGG, VMH, KEGG or MetaCyc, so a group may be only a fragment of its pathway.
Gene identifiers with a prefix, such as mpg:Theba_0630, appear to be sequence matches in KEGG and can belong to other species.

1. R08774, EC 2.1.1.201
   S-Adenosyl-L-methionine + 2-Polyprenyl-6-methoxy-1,4-benzoquinone ⇌ 2-Polyprenyl-3-methyl-6-methoxy-1,4-benzoquinone + S-Adenosyl-homocysteine + H+  (cytosol)
   Genes: mpg:Theba_0630 or mara:D0851_03065

2. S-Adenosyl-L-Methione:Demethylmenaquinone Methyltransferase, EC 2.1.1.163
   2dmmq7 + S-Adenosyl-L-methionine ⇌ mql7 + S-Adenosyl-homocysteine + H+  (cytosol)
   Genes: mpg:Theba_0630 or mara:D0851_03065

3. S-adenosyl-L-methione:demethylmenaquinol methyltransferase, EC 2.1.1.163
   Demethylmenaquinol + S-Adenosyl-L-methionine ⇌ Menaquinol + S-Adenosyl-homocysteine + H+  (cytosol)
   Genes: mpg:Theba_0630 or mara:D0851_03065

4. Nadh:Menaquinone Oxidoreductase, EC 1.6.5.2
   NADH + H+ + mql7 ⇌ NAD + Menaquinol  (cytosol)
   Genes: ssah:HSISS4_01708 or ssah:HSISS4_01019 or bcz:BCE33L3128

5. rxn03397_c, EC 2.1.1.201
   2-Octaprenyl-6-methoxy-1,4-benzoquinone + S-Adenosyl-L-methionine → 2-Octaprenyl-3-methyl-6-methoxy-1,4-benzoquinone + S-Adenosyl-homocysteine + H+  (cytosol)
   Genes: mpg:Theba_0630 or mara:D0851_03065

6. rxn04674, EC 2.1.1.163
   Demethylphylloquinone + S-Adenosyl-L-methionine → Vitamin K1 + S-Adenosyl-homocysteine + H+  (cytosol)
   Genes: mpg:Theba_0630 or mara:D0851_03065

7. Tyrosine Transaminase, EC 2.6.1.1, 2.6.1.5, 2.6.1.57
   L-Tyrosine + 2-Oxoglutarate ⇌ p-hydroxyphenylpyruvate + L-Glutamate  (cytosol)
   Genes: nbv:T478_0471 or mdv:C5Q96_00430 or ssah:HSISS4_00735

8. 4-Hydroxybenzoyl-CoA hydrolase, EC 3.1.2.23
   4-Hydroxybenzoyl-CoA + H2O → 4-Hydroxybenzoate + CoA + H+  (cytosol)
   Genes: emo:DM558_14475